A KEGG organism pathway
Organism: Wolbachia endosymbiont of Drosophila melanogaster (Prokaryotes > Bacteria > Alphaproteobacteria > Wolbachia)
The steps and any description are KEGG's general ones. This genome's genes are matched to them by orthology.

[Reactions]
* Phenol => 4-Hydroxybenzoate. 4-Hydroxybenzoate <=> Phenol + CO2 (R01238, EC 4.1.1.61). Catalysed by flavin prenyltransferase: ubiX (WD_0556).

Name of this pathway: Degradation of aromatic compounds - Wolbachia endosymbiont of Drosophila melanogaster
KEGG pathway wol01220
Class: Pathway map
